AGORA2 Salmonella enterica subsp enterica serovar Enteritidis str PT23: Vitamin B6 metabolism
Organism: Salmonella enterica subsp enterica serovar Enteritidis str PT23
15 reactions and 21 genes.

1. Erythrose 4-phosphate dehydrogenase (E4PD), EC 1.2.1.72
   D-Erythrose 4-phosphate + H2O + NAD+ ⇌ 4-Phospho-D-erythronate + 2 H+ + NADH  (cytosol)
   Genes: SEE23_RS41895 or (SEE23_RS30030 or WP_000218333.1)
   MetaNetX MNXR1822

2. Erythronate 4-phosphate (4per) dehydrogenase (PERD), EC 1.1.1.290
   4-Phospho-D-erythronate + NAD+ ⇌ H+ + NADH + 2-Oxo-3-hydroxy-4-phosphobutanoate  (cytosol)
   Genes: 696868.4.4725_3.peg
   MetaNetX MNXR4160

3. O-Phospho-4-hydroxy-L-threonine:2-oxoglutarate aminotransferase (OHPBAT), EC 2.6.1.52
   L-glutamate + 2-Oxo-3-hydroxy-4-phosphobutanoate ⇌ 2-Oxoglutarate + O-Phospho-4-hydroxy-L-threonine  (cytosol)
   Genes: 696868.4.3998.peg
   MetaNetX MNXR32039

4. 4-Hydroxy-L-threonine synthase (4HTHRS), EC 4.2.3.1
   H2O + O-Phospho-4-hydroxy-L-threonine → 4-Hydroxy-L-threonine + phosphate  (cytosol)
   Genes: SEE23_RS28850 or WP_000781109.1
   MetaNetX MNXR239

5. NAD-dependent threonine 4-phosphate dehydrogenase (PHTHRDH), EC 1.1.1.262
   NAD+ + O-Phospho-4-hydroxy-L-threonine ⇌ 2-Amino-3-oxo-4-phosphonooxybutyrate + H+ + NADH  (cytosol)
   Genes: 696868.4.1314_6.peg
   MetaNetX MNXR85368

6. 4-hydroxythreonine-4-phosphate dehydrogenase (AMOPBHL), EC 1.1.1.262
   2-Amino-3-oxo-4-phosphonooxybutyrate + H+ → 3-Amino-2-oxopropyl phosphate + CO2  (cytosol)
   Genes: SEE23_RS30725 or SEE23_RS35060
   MetaNetX MNXR85587

7. pyridoxine 5-phosphate synthase (PDX5PSYN), EC 2.6.99.2
   3-Amino-2-oxopropyl phosphate + 1-deoxy-D-xylulose 5-phosphate → 2 H2O + H+ + Pyridoxine 5-phosphate + phosphate  (cytosol)
   Genes: 696868.4.2169.peg
   MetaNetX MNXR8716

8. Pyridoxine 5-Phosphate Oxidase (PDX5PO), EC 1.4.3.5
   O2 + Pyridoxine 5-phosphate → Hydrogen peroxide + Pyridoxal 5-phosphate  (cytosol)
   Genes: 696868.4.757.peg
   MetaNetX MNXR4138

9. Pyridoxal 5-Phosphate Phosphatase (PYDXPP), EC 3.1.3.74
   H2O + Pyridoxal 5-phosphate → phosphate + Pyridoxal  (cytosol)
   Genes: 696868.4.4253_16.peg or 696868.4.4583_16.peg
   Rhea 20536; KEGG R00173; MetaNetX MNXR103368

10. Pyridoxal Kinase (PYDXK), EC 2.7.1.35
   ATP + Pyridoxal → ADP + H+ + Pyridoxal 5-phosphate  (cytosol)
   Genes: 696868.4.2312_11.peg or 696868.4.755_11.peg
   Rhea 10227; KEGG R00174; MetaNetX MNXR103361

11. pyridoxine 5-phosphate oxidase (anaerboic (PDX5PO2), EC 1.4.3.5
   NAD+ + Pyridoxine 5-phosphate → H+ + NADH + Pyridoxal 5-phosphate  (cytosol)

12. 4-(phosphonooxy)threonine:NAD oxidoreductase (POTOR)
   NAD+ + O-Phospho-4-hydroxy-L-threonine ⇌ 3-Amino-2-oxopropyl phosphate + CO2 + NADH  (cytosol)
   Genes: SEE23_RS30725 or SEE23_RS35060

13. Pyridoxamine Kinase (PYDAMK), EC 2.7.1.35
   ATP + Pyridoxamine → ADP + H+ + Pyridoxamine 5-phosphate  (cytosol)
   Genes: (SEE23_RS35460 or SEE23_RS28100) or (WP_000241685.1 or SEE23_RS28845)
   Rhea 25107; KEGG R02493; MetaNetX MNXR103357

14. Pyridoxamine 5-Phosphate Oxidase (PYAM5POr), EC 1.4.3.5
   H2O + O2 + Pyridoxamine 5-phosphate → Hydrogen peroxide + Ammonium + Pyridoxal 5-phosphate  (cytosol)
   Genes: SEE23_RS28110
   MetaNetX MNXR84084

15. Pyridoxine Kinase (PYDXNK), EC 2.7.1.35
   ATP + Pyridoxine → ADP + H+ + Pyridoxine 5-phosphate  (cytosol)
   Genes: (SEE23_RS35460 or SEE23_RS28100) or (WP_000241685.1 or SEE23_RS28845)
   Rhea 25111; KEGG R01909; MetaNetX MNXR103362

Genes: SEE23_RS28850, WP_000781109.1, SEE23_RS30725, SEE23_RS35060, SEE23_RS41895, SEE23_RS30030, WP_000218333.1, 696868.4.3998.peg, 696868.4.757.peg, 696868.4.2169.peg, 696868.4.4725_3.peg, 696868.4.1314_6.peg, SEE23_RS28110, SEE23_RS35460, SEE23_RS28100, WP_000241685.1, SEE23_RS28845, 696868.4.2312_11.peg, 696868.4.755_11.peg, 696868.4.4253_16.peg, 696868.4.4583_16.peg